Pathway: Purine metabolism - Halomonas sp. TD01
KEGG pathway hbp00230
Organism: Halomonas sp. TD01 (Prokaryotes > Bacteria > other Gammaproteobacteria > Halomonas)
Projected from a reference pathway through KEGG orthologs, so not all of it need apply to this organism.
Class: Metabolism > Nucleotide metabolism

De novo purine biosynthesis, PRPP + glutamine => IMP (module M00048, complete in this genome)
(1) 5-Phospho-alpha-D-ribose 1-diphosphate + L-Glutamine => 5-Phosphoribosylamine. 5-Phosphoribosylamine + Diphosphate + L-Glutamate <=> L-Glutamine + 5-Phospho-alpha-D-ribose 1-diphosphate + H2O (R01072, EC 2.4.2.14). Catalysed by amidophosphoribosyltransferase: HPTD01_3348.
(2) 5-Phosphoribosylamine => 5'-Phosphoribosylglycinamide. ATP + 5-Phosphoribosylamine + Glycine <=> ADP + Orthophosphate + 5'-Phosphoribosylglycinamide (R04144, EC 6.3.4.13). Catalysed by phosphoribosylamine---glycine ligase: HPTD01_2345.
(3) 5'-Phosphoribosylglycinamide => 5'-Phosphoribosyl-N-formylglycinamide. 10-Formyltetrahydrofolate + 5'-Phosphoribosylglycinamide <=> Tetrahydrofolate + 5'-Phosphoribosyl-N-formylglycinamide (R04325, EC 2.1.2.2). Catalysed by phosphoribosylglycinamide formyltransferase 1: HPTD01_3335.
(4) 5'-Phosphoribosyl-N-formylglycinamide => 2-(Formamido)-N1-(5'-phosphoribosyl)acetamidine. ATP + 5'-Phosphoribosyl-N-formylglycinamide + L-Glutamine + H2O <=> ADP + Orthophosphate + 2-(Formamido)-N1-(5'-phosphoribosyl)acetamidine + L-Glutamate (R04463, EC 6.3.5.3). Catalysed by phosphoribosylformylglycinamidine synthase: HPTD01_1871.
(5) 2-(Formamido)-N1-(5'-phosphoribosyl)acetamidine => Aminoimidazole ribotide. ATP + 2-(Formamido)-N1-(5'-phosphoribosyl)acetamidine <=> ADP + Orthophosphate + Aminoimidazole ribotide (R04208, EC 6.3.3.1). Catalysed by phosphoribosylformylglycinamidine cyclo-ligase: HPTD01_3334.
(6) Aminoimidazole ribotide => 5-Carboxyamino-1-(5-phospho-D-ribosyl)imidazole. ATP + Aminoimidazole ribotide + HCO3- <=> ADP + Orthophosphate + 5-Carboxyamino-1-(5-phospho-D-ribosyl)imidazole (R07404, EC 6.3.4.18). Catalysed by 5-(carboxyamino)imidazole ribonucleotide synthase: HPTD01_2288.
(7) 5-Carboxyamino-1-(5-phospho-D-ribosyl)imidazole <=> 1-(5-Phospho-D-ribosyl)-5-amino-4-imidazolecarboxylate (R07405, EC 5.4.99.18). Catalysed by 5-(carboxyamino)imidazole ribonucleotide mutase: HPTD01_2287.
(8) 1-(5-Phospho-D-ribosyl)-5-amino-4-imidazolecarboxylate <=> 1-(5'-Phosphoribosyl)-5-amino-4-(N-succinocarboxamide)-imidazole. ATP + 1-(5-Phospho-D-ribosyl)-5-amino-4-imidazolecarboxylate + L-Aspartate <=> ADP + Orthophosphate + 1-(5'-Phosphoribosyl)-5-amino-4-(N-succinocarboxamide)-imidazole (R04591, EC 6.3.2.6). Catalysed by phosphoribosylaminoimidazole-succinocarboxamide synthase: HPTD01_1884.
(9) 1-(5'-Phosphoribosyl)-5-amino-4-(N-succinocarboxamide)-imidazole <=> 1-(5'-Phosphoribosyl)-5-amino-4-imidazolecarboxamide. 1-(5'-Phosphoribosyl)-5-amino-4-(N-succinocarboxamide)-imidazole <=> Fumarate + 1-(5'-Phosphoribosyl)-5-amino-4-imidazolecarboxamide (R04559, EC 4.3.2.2). Catalysed by adenylosuccinate lyase: HPTD01_45.
(10) 1-(5'-Phosphoribosyl)-5-amino-4-imidazolecarboxamide => 1-(5'-Phosphoribosyl)-5-formamido-4-imidazolecarboxamide. 10-Formyltetrahydrofolate + 1-(5'-Phosphoribosyl)-5-amino-4-imidazolecarboxamide <=> Tetrahydrofolate + 1-(5'-Phosphoribosyl)-5-formamido-4-imidazolecarboxamide (R04560, EC 2.1.2.3). Catalysed by phosphoribosylaminoimidazolecarboxamide formyltransferase / IMP cyclohydrolase: HPTD01_2929.
(11) 1-(5'-Phosphoribosyl)-5-formamido-4-imidazolecarboxamide <=> IMP. IMP + H2O <=> 1-(5'-Phosphoribosyl)-5-formamido-4-imidazolecarboxamide (R01127, EC 3.5.4.10). Catalysed by phosphoribosylaminoimidazolecarboxamide formyltransferase / IMP cyclohydrolase: HPTD01_2929.

Adenine ribonucleotide degradation, AMP => Urate (module M00958, complete in this genome)
(1) AMP => IMP. Reaction R00181. No gene is listed for this step.
(2) IMP => Inosine. IMP + H2O <=> Inosine + Orthophosphate (R01126, EC 3.1.3.5, 3.1.3.-). Catalysed by 5'/3'-nucleotidase: HPTD01_2047; GMP/IMP 5'-nucleotidase: HPTD01_2403.
(3) From the substrate of step 1: AMP => Adenosine. AMP + H2O <=> Adenosine + Orthophosphate (R00183, EC 3.1.3.5). Catalysed by 5'/3'-nucleotidase: HPTD01_2047.
(4) Adenosine => Inosine. Adenosine + H2O <=> Inosine + Ammonia (R01560, EC 3.5.4.4). Catalysed by purine-nucleoside/S-methyl-5'-thioadenosine phosphorylase / adenosine deaminase: HPTD01_1765.
(5) Inosine <=> Hypoxanthine. Inosine + Orthophosphate <=> Hypoxanthine + alpha-D-Ribose 1-phosphate (R01863, EC 2.4.2.1). Catalysed by purine-nucleoside phosphorylase: HPTD01_229; purine-nucleoside/S-methyl-5'-thioadenosine phosphorylase / adenosine deaminase: HPTD01_1765.
(6) Hypoxanthine => Xanthine. Hypoxanthine + NAD+ + H2O <=> Xanthine + NADH + H+ (R01768, EC 1.17.1.4). Catalysed by xanthine dehydrogenase small subunit: HPTD01_3276, HPTD01_811; xanthine dehydrogenase large subunit: HPTD01_3277, HPTD01_812.
(7) Xanthine => Urate. Xanthine + NAD+ + H2O <=> Urate + NADH + H+ (R02103, EC 1.17.1.4). Catalysed by xanthine dehydrogenase small subunit: HPTD01_3276, HPTD01_811; xanthine dehydrogenase large subunit: HPTD01_3277, HPTD01_812.

Guanine ribonucleotide biosynthesis, IMP => GDP,GTP (module M00050, complete in this genome)
(1) IMP => Xanthosine 5'-phosphate. IMP + NAD+ + H2O <=> Xanthosine 5'-phosphate + NADH + H+ (R01130, EC 1.1.1.205). Catalysed by IMP dehydrogenase: HPTD01_375.
(2) Xanthosine 5'-phosphate => GMP. ATP + Xanthosine 5'-phosphate + Ammonia <=> AMP + Diphosphate + GMP (R01230, EC 6.3.5.2). Catalysed by GMP synthase (glutamine-hydrolysing): HPTD01_246, HPTD01_374. Alternatively: ATP + Xanthosine 5'-phosphate + L-Glutamine + H2O <=> AMP + Diphosphate + GMP + L-Glutamate (R01231, EC 6.3.5.2). Catalysed by GMP synthase (glutamine-hydrolysing): HPTD01_246, HPTD01_374.
(3) GMP <=> GDP. ATP + GMP <=> ADP + GDP (R00332, EC 2.7.4.8). Catalysed by guanylate kinase: HPTD01_1215.
(4) GDP <=> GTP. ATP + GDP <=> ADP + GTP (R00330, EC 2.7.4.6). Catalysed by nucleoside-diphosphate kinase: HPTD01_493.

Adenine ribonucleotide biosynthesis, IMP => ADP,ATP (module M00049, complete in this genome)
(1) IMP => N6-(1,2-Dicarboxyethyl)-AMP. GTP + IMP + L-Aspartate <=> GDP + Orthophosphate + N6-(1,2-Dicarboxyethyl)-AMP (R01135, EC 6.3.4.4). Catalysed by adenylosuccinate synthase: HPTD01_2597.
(2) N6-(1,2-Dicarboxyethyl)-AMP => AMP. N6-(1,2-Dicarboxyethyl)-AMP <=> Fumarate + AMP (R01083, EC 4.3.2.2). Catalysed by adenylosuccinate lyase: HPTD01_45.
(3) AMP <=> ADP. ATP + AMP <=> 2 ADP (R00127, EC 2.7.4.3). Catalysed by adenylate kinase: HPTD01_1909.
(4) ADP <=> ATP. ATP + NDP <=> ADP + Nucleoside triphosphate (R00331, EC 2.7.4.6). Catalysed by nucleoside-diphosphate kinase: HPTD01_493.

Deoxyribonucleotide biosynthesis, ADP/GDP/CDP/UDP => dATP/dGTP/dCTP/dUTP (module M00053, complete in this genome)
(1) ADP => dADP. dADP + Thioredoxin disulfide + H2O <=> Thioredoxin + ADP (R02017, EC 1.17.4.1). Catalysed by ribonucleoside-diphosphate reductase alpha chain: HPTD01_1021, HPTD01_2718; ribonucleoside-diphosphate reductase beta chain: HPTD01_2719.
(2) dADP <=> dATP. ATP + dADP <=> ADP + dATP (R01137, EC 2.7.4.6). Catalysed by nucleoside-diphosphate kinase: HPTD01_493.
(3) New starting compound: GDP => dGDP. dGDP + Thioredoxin disulfide + H2O <=> GDP + Thioredoxin (R02019, EC 1.17.4.1). Catalysed by ribonucleoside-diphosphate reductase alpha chain: HPTD01_1021, HPTD01_2718; ribonucleoside-diphosphate reductase beta chain: HPTD01_2719.
(4) dGDP <=> dGTP. ATP + dGDP <=> ADP + dGTP (R01857, EC 2.7.4.6). Catalysed by nucleoside-diphosphate kinase: HPTD01_493.
(5) New starting compound: CDP => dCDP. dCDP + Thioredoxin disulfide + H2O <=> Thioredoxin + CDP (R02024, EC 1.17.4.1). Catalysed by ribonucleoside-diphosphate reductase alpha chain: HPTD01_1021, HPTD01_2718; ribonucleoside-diphosphate reductase beta chain: HPTD01_2719.
(6) dCDP => dCTP. ATP + dCDP <=> ADP + dCTP (R02326, EC 2.7.4.6). Catalysed by nucleoside-diphosphate kinase: HPTD01_493.
(7) New starting compound: UDP => dUDP. dUDP + Thioredoxin disulfide + H2O <=> Thioredoxin + UDP (R02018, EC 1.17.4.1). Catalysed by ribonucleoside-diphosphate reductase alpha chain: HPTD01_1021, HPTD01_2718; ribonucleoside-diphosphate reductase beta chain: HPTD01_2719.
(8) dUDP => dUTP. ATP + dUDP <=> ADP + dUTP (R02331, EC 2.7.4.6). Catalysed by nucleoside-diphosphate kinase: HPTD01_493.

Guanine ribonucleotide degradation, GMP => Urate (module M00959, complete in this genome)
(1) GMP => Guanosine. GMP + H2O <=> Guanosine + Orthophosphate (R01227, EC 3.1.3.5, 3.1.3.-). Catalysed by 5'/3'-nucleotidase: HPTD01_2047; GMP/IMP 5'-nucleotidase: HPTD01_2403.
(2) Guanosine <=> Guanine. Guanosine + Orthophosphate <=> Guanine + alpha-D-Ribose 1-phosphate (R02147, EC 2.4.2.1). Catalysed by purine-nucleoside phosphorylase: HPTD01_229; purine-nucleoside/S-methyl-5'-thioadenosine phosphorylase / adenosine deaminase: HPTD01_1765.
(3) Guanine => Xanthine. Guanine + H2O <=> Xanthine + Ammonia (R01676, EC 3.5.4.3). Catalysed by guanine deaminase: HPTD01_3279, HPTD01_813.
(4) Xanthine => Urate. Reaction R02103 (HPTD01_3276, HPTD01_811, HPTD01_3277, HPTD01_812), as in step 7 of module M00958.

Purine degradation, xanthine => urea (module M00546, partly present)
(1) Xanthine => Urate. Reaction R02103 (HPTD01_3276, HPTD01_811, HPTD01_3277, HPTD01_812), as in step 7 of module M00958.
(2) Urate => 5-Hydroxyisourate. Reaction R02106 or R09514. No gene is listed for this step.
(3) 5-Hydroxyisourate => 5-Hydroxy-2-oxo-4-ureido-2,5-dihydro-1H-imidazole-5-carboxylate. 5-Hydroxyisourate + H2O <=> 5-Hydroxy-2-oxo-4-ureido-2,5-dihydro-1H-imidazole-5-carboxylate (R06601, EC 3.5.2.17). Catalysed by 5-hydroxyisourate hydrolase: HPTD01_1488, HPTD01_1949, HPTD01_3621.
(4) 5-Hydroxy-2-oxo-4-ureido-2,5-dihydro-1H-imidazole-5-carboxylate => (S)-Allantoin. 5-Hydroxy-2-oxo-4-ureido-2,5-dihydro-1H-imidazole-5-carboxylate <=> (S)-Allantoin + CO2 (R06604, EC 4.1.1.97). Catalysed by 2-oxo-4-hydroxy-4-carboxy-5-ureidoimidazoline decarboxylase: HPTD01_1948, HPTD01_3611.
(5) (S)-Allantoin <=> Allantoate. (S)-Allantoin + H2O <=> Allantoate (R02425, EC 3.5.2.5). Catalysed by allantoinase: HPTD01_1955.
(6) Allantoate <=> Urea. Reaction R02422. No gene is listed for this step.

Further reactions
  D-Ribose 5-phosphate => 5-Phospho-alpha-D-ribose 1-diphosphate. ATP + D-Ribose 5-phosphate <=> AMP + 5-Phospho-alpha-D-ribose 1-diphosphate (R01049, EC 2.7.6.1). Catalysed by ribose-phosphate pyrophosphokinase: HPTD01_3807.
  1-(5'-Phosphoribosyl)-5-amino-4-imidazolecarboxamide <=> 5-Amino-4-imidazolecarboxyamide. 1-(5'-Phosphoribosyl)-5-amino-4-imidazolecarboxamide + Diphosphate <=> 5-Amino-4-imidazolecarboxyamide + 5-Phospho-alpha-D-ribose 1-diphosphate (R04378, EC 2.4.2.7). Catalysed by adenine phosphoribosyltransferase: HPTD01_3322.
  AMP => Adenine. AMP + H2O <=> Adenine + D-Ribose 5-phosphate (R00182, EC 3.2.2.4). Catalysed by pyrimidine/purine-5'-nucleotide nucleosidase: HPTD01_3059.
  Adenine => Hypoxanthine. Adenine + H2O <=> Hypoxanthine + Ammonia (R01244, EC 3.5.4.2). Catalysed by adenine deaminase: HPTD01_3281.
  Hypoxanthine => IMP. IMP + Diphosphate <=> Hypoxanthine + 5-Phospho-alpha-D-ribose 1-diphosphate (R01132, EC 2.4.2.8). Catalysed by hypoxanthine phosphoribosyltransferase: HPTD01_3307.
  Adenine <=> Deoxyadenosine. Deoxyadenosine + Orthophosphate <=> Adenine + 2-Deoxy-D-ribose 1-phosphate (R02557, EC 2.4.2.1). Catalysed by purine-nucleoside phosphorylase: HPTD01_229.
  dAMP <=> dADP. ATP + dAMP <=> ADP + dADP (R01547, EC 2.7.4.3). Catalysed by adenylate kinase: HPTD01_1909.
  dAMP <=> Deoxyadenosine. dAMP + H2O <=> Deoxyadenosine + Orthophosphate (R02088, EC 3.1.3.5). Catalysed by 5'/3'-nucleotidase: HPTD01_2047.
  Deoxyinosine <=> Hypoxanthine. Deoxyinosine + Orthophosphate <=> Hypoxanthine + 2-Deoxy-D-ribose 1-phosphate (R02748, EC 2.4.2.1). Catalysed by purine-nucleoside phosphorylase: HPTD01_229.
  AMP <=> Adenine. AMP + Diphosphate <=> Adenine + 5-Phospho-alpha-D-ribose 1-diphosphate (R00190, EC 2.4.2.7). Catalysed by adenine phosphoribosyltransferase: HPTD01_3322.
  Adenosine <=> Adenine. Adenosine + Orthophosphate <=> Adenine + alpha-D-Ribose 1-phosphate (R01561, EC 2.4.2.1). Catalysed by purine-nucleoside phosphorylase: HPTD01_229; purine-nucleoside/S-methyl-5'-thioadenosine phosphorylase / adenosine deaminase: HPTD01_1765.
  Xanthine => Xanthosine 5'-phosphate. Xanthosine 5'-phosphate + Diphosphate <=> Xanthine + 5-Phospho-alpha-D-ribose 1-diphosphate (R02142, EC 2.4.2.22, 2.4.2.8). Catalysed by hypoxanthine phosphoribosyltransferase: HPTD01_3307; xanthine phosphoribosyltransferase: HPTD01_3321.
  Xanthosine 5'-phosphate => Xanthosine. Xanthosine 5'-phosphate + H2O <=> Xanthosine + Orthophosphate (R02719, EC 3.1.3.5). Catalysed by 5'/3'-nucleotidase: HPTD01_2047.
  Xanthosine <=> Xanthine. Xanthosine + Orthophosphate <=> Xanthine + alpha-D-Ribose 1-phosphate (R02297, EC 2.4.2.1). Catalysed by purine-nucleoside phosphorylase: HPTD01_229.
  (S)-Allantoin <=> (R)(-)-Allantoin (R03925, EC 5.1.99.3). Catalysed by allantoin racemase: HPTD01_1954.
  (S)-Ureidoglycine => (S)-Ureidoglycolate. (S)-Ureidoglycine + H2O <=> (S)-Ureidoglycolate + Ammonia (R05554, EC 3.5.3.26). Catalysed by (S)-ureidoglycine aminohydrolase: HPTD01_1956.
  (S)-Ureidoglycolate <=> Urea + Glyoxylate. (S)-Ureidoglycolate <=> Glyoxylate + Urea (R00776, EC 4.3.2.3). Catalysed by ureidoglycolate lyase: HPTD01_1957.
  Urea => HCO3- + Ammonia. Urea + 2 H2O <=> HCO3- + 2 Ammonia (R13420, EC 3.5.1.5). Catalysed by urease subunit alpha: HPTD01_1374; urease subunit beta: HPTD01_1373; urease subunit gamma: HPTD01_1372.
  Oxamate => Oxalate + Ammonia. Oxamate + H2O <=> Oxalate + Ammonia (R11617, EC 3.5.1.126). Catalysed by oxamate amidohydrolase: HPTD01_17.
  P1,P4-Bis(5'-adenosyl)tetraphosphate => ADP. P1,P4-Bis(5'-adenosyl)tetraphosphate + H2O <=> 2 ADP (R00125, EC 3.6.1.41). Catalysed by bis(5'-nucleosyl)-tetraphosphatase (symmetrical): HPTD01_2063.
  ATP => AMP. ATP + H2O <=> AMP + Diphosphate (R00087, EC 3.6.1.9). Catalysed by nucleoside triphosphate diphosphatase: HPTD01_2751.
  3',5'-Cyclic AMP => AMP. 3',5'-Cyclic AMP + H2O <=> AMP (R00191, EC 3.1.4.53). Catalysed by 3',5'-cyclic-AMP phosphodiesterase: HPTD01_2553.
  Guanine => GMP. GMP + Diphosphate <=> Guanine + 5-Phospho-alpha-D-ribose 1-diphosphate (R01229, EC 2.4.2.22, 2.4.2.8). Catalysed by hypoxanthine phosphoribosyltransferase: HPTD01_3307; xanthine phosphoribosyltransferase: HPTD01_3321.
  dGTP => dGMP. dGTP + H2O <=> dGMP + Diphosphate (R01855, EC 3.6.1.-). Catalysed by XTP/dITP diphosphohydrolase: HPTD01_1161.
  dGMP <=> Deoxyguanosine. dGMP + H2O <=> Deoxyguanosine + Orthophosphate (R01968, EC 3.1.3.5). Catalysed by 5'/3'-nucleotidase: HPTD01_2047.
  dGMP <=> dGDP. ATP + dGMP <=> ADP + dGDP (R02090, EC 2.7.4.8). Catalysed by guanylate kinase: HPTD01_1215.
  N6-Succino-2-amino-2'-deoxyadenylate => dZMP. N6-Succino-2-amino-2'-deoxyadenylate <=> dZMP + Fumarate (R12851, EC 4.3.2.2). Catalysed by adenylosuccinate lyase: HPTD01_45.
  dZMP => dZDP. dZMP + ATP <=> dZDP + ADP (R12852, EC 2.7.4.8). Catalysed by guanylate kinase: HPTD01_1215.
  dZDP => dZTP. dZDP + ATP <=> dZTP + ADP (R12853, EC 2.7.4.6). Catalysed by nucleoside-diphosphate kinase: HPTD01_493.
  Deoxyguanosine <=> Guanine. Deoxyguanosine + Orthophosphate <=> Guanine + 2-Deoxy-D-ribose 1-phosphate (R01969, EC 2.4.2.1). Catalysed by purine-nucleoside phosphorylase: HPTD01_229.
  dGTP => Deoxyguanosine. dGTP + H2O <=> Deoxyguanosine + Triphosphate (R01856, EC 3.1.5.1). Catalysed by dGTPase: HPTD01_1111.
  GTP => GMP. GTP + H2O <=> GMP + Diphosphate (R00426, EC 3.6.1.9). Catalysed by nucleoside triphosphate diphosphatase: HPTD01_2751.
  GTP => Guanosine 3'-diphosphate 5'-triphosphate. ATP + GTP <=> AMP + Guanosine 3'-diphosphate 5'-triphosphate (R00429, EC 2.7.6.5). Catalysed by GTP pyrophosphokinase: HPTD01_2750; GTP diphosphokinase / guanosine-3',5'-bis(diphosphate) 3'-diphosphatase: HPTD01_1217.
  Guanosine 3'-diphosphate 5'-triphosphate <=> Guanosine 3',5'-bis(diphosphate). Guanosine 3'-diphosphate 5'-triphosphate + H2O <=> Guanosine 3',5'-bis(diphosphate) + Orthophosphate (R03409, EC 3.6.1.11, 3.6.1.40). Catalysed by exopolyphosphatase / guanosine-5'-triphosphate,3'-diphosphate pyrophosphatase: HPTD01_617.
  Guanosine 3',5'-bis(diphosphate) <=> GDP. Guanosine 3',5'-bis(diphosphate) + H2O <=> GDP + Diphosphate (R00336, EC 3.1.7.2). Catalysed by GTP diphosphokinase / guanosine-3',5'-bis(diphosphate) 3'-diphosphatase: HPTD01_1217.
  IDP <=> ITP. ATP + IDP <=> ADP + ITP (R00722, EC 2.7.4.6). Catalysed by nucleoside-diphosphate kinase: HPTD01_493.
  ITP => IMP. ITP + H2O <=> IMP + Diphosphate (R00720, EC 3.6.1.66). Catalysed by XTP/dITP diphosphohydrolase: HPTD01_1161; nucleoside triphosphate diphosphatase: HPTD01_2751.
  ADP-ribose => D-Ribose 5-phosphate. ADP-ribose + H2O <=> AMP + D-Ribose 5-phosphate (R01054, EC 3.6.1.13, 3.6.1.-). Catalysed by ADP-ribose diphosphatase: HPTD01_2551; ADP compounds hydrolase: HPTD01_2402.
  alpha-D-Ribose 1-phosphate <=> D-Ribose 5-phosphate (R01057, EC 5.4.2.2, 5.4.2.7). Catalysed by phosphoglucomutase: HPTD01_2480; phosphopentomutase: HPTD01_228; phosphomannomutase / phosphoglucomutase: HPTD01_655.
  XTP => Xanthosine 5'-phosphate. XTP + H2O <=> Xanthosine 5'-phosphate + Diphosphate (R02720, EC 3.6.1.66). Catalysed by XTP/dITP diphosphohydrolase: HPTD01_1161.
  dIDP <=> dITP. ATP + dIDP <=> ADP + dITP (R03530, EC 2.7.4.6). Catalysed by nucleoside-diphosphate kinase: HPTD01_493.
  dITP => 2'-Deoxyinosine 5'-phosphate. dITP + H2O <=> 2'-Deoxyinosine 5'-phosphate + Diphosphate (R03531, EC 3.6.1.66). Catalysed by XTP/dITP diphosphohydrolase: HPTD01_1161.
  3'-AMP => Adenosine. 3'-AMP + H2O <=> Adenosine + Orthophosphate (R01562, EC 3.1.3.6). Catalysed by 5'/3'-nucleotidase: HPTD01_2047.
  Guanosine 3'-phosphate => Guanosine. Guanosine 3'-phosphate + H2O <=> Guanosine + Orthophosphate (R02148, EC 3.1.3.6). Catalysed by 5'/3'-nucleotidase: HPTD01_2047.
  Sulfate => Adenylyl sulfate. ATP + Sulfate <=> Diphosphate + Adenylyl sulfate (R00529, EC 2.7.7.4). Catalysed by bifunctional enzyme CysN/CysC: HPTD01_2472; sulfate adenylyltransferase subunit 1: HPTD01_2555; sulfate adenylyltransferase subunit 2: HPTD01_2471, HPTD01_2554.
  Adenylyl sulfate => 3'-Phosphoadenylyl sulfate. ATP + Adenylyl sulfate <=> ADP + 3'-Phosphoadenylyl sulfate (R00509, EC 2.7.1.25). Catalysed by bifunctional enzyme CysN/CysC: HPTD01_2472.

Modules complete in this genome
  De novo purine biosynthesis, PRPP + glutamine => IMP (M00048)
  Adenine ribonucleotide biosynthesis, IMP => ADP,ATP (M00049)
  Guanine ribonucleotide biosynthesis, IMP => GDP,GTP (M00050)
  Deoxyribonucleotide biosynthesis, ADP/GDP/CDP/UDP => dATP/dGTP/dCTP/dUTP (M00053)
  PRPP biosynthesis, ribose-5P => PRPP (M00005)
  Guanine ribonucleotide degradation, GMP => Urate (M00959)
  Adenine ribonucleotide degradation, AMP => Urate (M00958)
